EMBL GEMs Capnocytophaga granulosa ATCC 51502, a genome-scale metabolic model of Capnocytophaga granulosa ATCC 51502: subsystems with one or two reactions
The model file names no subsystems; reactions are grouped by the subsystem or pathway that their identifiers have in BiGG, VMH, KEGG or MetaCyc, so a group may be only a fragment of its pathway.

Ubiquinone and other terpenoid-quinone biosynthesis
- 2-Oxoglutarate + H+ + Isochorismate → 2-Succinyl-6-hydroxy-2,4-cyclohexadiene-1-carboxylate + CO2 + Pyruvate in the cytosol. 2 succinyl 6 hydroxy 2 4 cyclohexadiene 1 carboxylate synthase (EC 2.2.1.9, 2.5.1.64, 4.1.1.71), encoded by menD.

Urea cycle and metabolism of amino groups
- 4-Aminobutanal + H2O + NADP+ → 4-Aminobutanoate + 2 H+ + NADPH in the cytosol. 4-Aminobutyraldehyde:NAD+ oxidoreductase (EC 1.2.1.3), no gene assigned.

Nucleotides and nucleic acids
- ATP + Deoxycytidine → ADP + DCMP + H+ in the cytosol. Deoxycytidine kinase (EC 2.7.1.145, 2.7.1.213, 2.7.1.74), encoded by DY242_RS08590.
- ATP + Deoxyinosine → ADP + DIMP in the cytosol. Deoxyinosine kinase, encoded by folK.

Nucleotides
- DAMP + DATP ⇌ 2 DADP in the cytosol. Adenylate kinase (d form), encoded by DY242_RS10515.
- ATP + H+ + Sulfate → Adenosine 5'-phosphosulfate + Diphosphate in the cytosol. Sulfate adenylyltransferase (EC 2.7.7.4), encoded by cysD and DY242_RS04670.

IMP Biosynthesis
- 5-amino-1-(5-phospho-D-ribosyl)imidazole + CO2 ⇌ 5-amino-1-(5-phospho-D-ribosyl)imidazole-4-carboxylate + H+ in the cytosol. Phosphoribosylaminoimidazole carboxylase (EC 4.1.1.21), encoded by purE and DY242_RS06090.

TCA cycle
- NAD+ + Dihydrolipoamide → H+ + NADH + Lipoamide in the cytosol. Pyruvate dehydrogenase (dihydrolipoamide dehydrogenase) reversible (EC 1.8.1.4), encoded by lpdA or lpdA.
- 2-Oxoglutarate + H+ + Lipoamide ⇌ CO2 + S Succinyldihydrolipoamide in the cytosol. Oxoglutarate dehydrogenase (lipoamide) (EC 1.2.4.2), encoded by DY242_RS11700.

Starch metabolism
- 199 H2O + Amylose (n=300 repeat units, alpha-1,4-glc) → 100 D-Glucose + 100 Maltose in the extracellular space. Amylose hydrolysis by alpha-1,4-amylase, encoded by DY242_RS04505.

Membrane bioenergetics
- 4 H+ [cytosol] + 0.5 O2 [cytosol] + Menaquinol 7 [cytosol] → H2O [cytosol] + 4 H+ [extracellular space] + Menaquinone 7 [cytosol]. Menauinol oxidase  72 protons, no gene assigned.
- H+ + NADH + Menaquinone 7 → NAD+ + Menaquinol 7 in the cytosol. NADH dehydrogenase  Menaquinone 7  no proton, encoded by DY242_RS00225.

Purine metabolism
- ATP + Deoxyadenosine → ADP + DAMP + H+ in the cytosol. Deoxyadenosine kinase (EC 2.7.1.76), encoded by DY242_RS08590.
- ATP + Deoxyguanosine → ADP + DGMP + H+ in the cytosol. Deoxyguanosine kinase (EC 2.7.1.113, 2.7.1.145, 2.7.1.74), encoded by folK.

Other Amino Acid Metabolism
- D-Alanine + H2O + O2 → Hydrogen peroxide + Ammonium + Pyruvate in the cytosol. D amino acid oxidase (EC 1.4.3.3), encoded by DY242_RS10060.
- L-Alanine + Reduced glutathione → Cys-Gly + 5 L Glutamyl L alanine in the cytosol. G glutamyltransferase (EC 2.3.2.2), encoded by ggt.

Lysine biosynthesis
- 2,3-Dihydrodipicolinate + H+ + NADH ⇌ NAD+ + 2,3,4,5-Tetrahydrodipicolinate in the cytosol. Dihydrodipicolinate reductase (NADH) reversible (EC 1.3.1.26), encoded by dapB.

UTP/CTP de novo Synthesis
- (S)-Dihydroorotate + Menaquinone 6 ⇌ Orotate + Menaquinol 6 in the cytosol. DHORD3 (EC 1.3.3.1), encoded by DY242_RS09040.

Riboflavin metabolism
- GTP + 3 H2O → Formate + 2 H+ + Diphosphate + 2 5 Diamino 6 hydroxy 4 5 phosphoribosylamino pyrimidine in the cytosol. GTP cyclohydrolase II, encoded by ribB.
- H+ + H2O + 2 5 Diamino 6 hydroxy 4 5 phosphoribosylamino pyrimidine → 5-Amino-6-(5'-phosphoribosylamino)uracil + Ammonium in the cytosol. Diaminohydroxyphosphoribosylaminopyrimidine deaminase, encoded by WP_016419425.1.

Polyprenyl Metabolism
- Farnesyl diphosphate + 7 Isopentenyl diphosphate → 7 Diphosphate + All trans Decaprenyl diphosphate in the cytosol. Decaprenyl synthase (EC 2.5.1.91), encoded by DY242_RS05155.
- Isopentenyl diphosphate + All trans Decaprenyl diphosphate → Diphosphate + Undecaprenyl diphosphate in the cytosol. Undecaprenyl-diphosphate synthase, encoded by DY242_RS05155.

Fatty Acid Metabolism
- ATP + 9 CoA + 7 FAD + 8 H2O + 8 NAD+ + Octadecenoate (n-C18:1) → 9 Acetyl-CoA + AMP + 7 FADH2 + 8 H+ + 8 NADH + Diphosphate in the cytosol. FAO10, no gene assigned.
- ATP + 9 CoA + 8 FAD + 8 H2O + 8 NAD+ + Octadecanoate (n-C18:0) → 9 Acetyl-CoA + AMP + 8 FADH2 + 8 H+ + 8 NADH + Diphosphate in the cytosol. Fatty acid oxidation (octadecanoate), no gene assigned.

Central Metabolism
- Menaquinone 8 [cytosol] + Succinate [cytosol] + 2 H+ [periplasm] → Fumarate [cytosol] + 2 H+ [cytosol] + Menaquinol 8 [cytosol]. Fumarate reductase / succinate dehydrogenase (irreversible) (periplasmic, membrane potential dissipating), encoded by DY242_RS01430 and DY242_RS01425 and DY242_RS01420.

Glycine, serine and threonine metabolism
- Glycine + H+ + Lipoylprotein → CO2 + S Aminomethyldihydrolipoylprotein in the cytosol. Glycine-cleavage complex (EC 1.4.4.2), no gene assigned.

One carbon pool by folate
- 5,6,7,8-Tetrahydrofolate + S Aminomethyldihydrolipoylprotein → 5,10-Methylenetetrahydrofolate + Ammonium + Dihydrolipolprotein in the cytosol. Glycine cleavage complex (EC 2.1.2.10), no gene assigned.

Membrane Metabolism
- 5 L Glutamyl L alanine → L-Alanine + 5-Oxoproline in the cytosol. GGLUCT2, no gene assigned.

Glyoxylate Metabolism
- ATP + (R)-Glycerate → 3-Phospho-D-glycerate + ADP + H+ in the cytosol. Glycerate kinase (EC 2.7.1.31), no gene assigned.

Glycogen Metabolism
- 1124 H2O + Glycogen (n=1500 repeat units) (glc alpha 1,4/6 glc) → 750 D-Glucose + 375 Maltose in the extracellular space. Glycogen hydrolysis by samylases, encoded by DY242_RS04505.

Glyoxylate and dicarboxylate metabolism
- Glycine + H2O + O2 → Glyoxylate + Hydrogen peroxide + Ammonium in the cytosol. Glycine oxidase (EC 1.4.3.19, 1.4.3.3), encoded by DY242_RS10060.
- Glyoxylate + L-Serine ⇌ Glycine + Hydroxypyruvate in the cytosol. Serine-glyoxilate aminotransferase (EC 2.6.1.45), no gene assigned.

Glutathione metabolism
- 2 Reduced glutathione + Hydrogen peroxide → Oxidized glutathione + 2 H2O in the cytosol. Glutathione peridoxase (EC 1.11.1.9), encoded by WP_009641512.1.
- ATP + 2 H2O + 5-Oxoproline → ADP + L-Glutamate + H+ + Phosphate in the cytosol. 5-Oxoproline amidohydrolase (ATP-hydrolysing) (ir) (EC 3.5.2.9), no gene assigned.

Butanoate metabolism
- CO2 + H2O ⇌ H+ + Bicarbonate in the cytosol. HCO3 equilibration reaction (EC 4.2.1.1), encoded by DY242_RS04590 (can also be spontaneous).

Citrate cycle (TCA cycle)
- Isocitrate + NAD+ ⇌ 2-Oxoglutarate + CO2 + NADH in the cytosol. Isocitrate dehydrogenase (NAD) (EC 1.1.1.41), no gene assigned.

Respiratory chain
- H+ + NADPH + Menaquinone 6 → NADP+ + Menaquinol 6 in the cytosol. NADPHQR, encoded by DY242_RS01825.

Nicotinate and nicotinamide metabolism
- H+ + Nicotinate + 5-Phospho-alpha-D-ribose 1-diphosphate → Nicotinate D-ribonucleotide + Diphosphate in the cytosol. NAPRTase (EC 2.4.2.11), encoded by pncB.

Other
- H+ + Ammonia ⇌ Ammonium in the cytosol. Ammomnium proton dissociation, spontaneous (no gene).

Nitrogen metabolism
- Menaquinol 8 [cytosol] + 2 Nitric oxide [periplasm] → Menaquinone 8 [cytosol] + H2O [periplasm] + Nitrous oxide [periplasm]. Nitric Oxide reductase (cytochrome b) periplasmic, encoded by DY242_RS04510.
- 3 Ubiquinol-8 [cytosol] + 2 H+ [periplasm] + Nitrite [periplasm] → 3 Ubiquinone-8 [cytosol] + 2 H2O [periplasm] + Ammonium [periplasm]. Nitrite Reductase (Ubiquinole-8, periplasm), no gene assigned.

Biomass and maintenance functions
- ATP + H2O → ADP + H+ + Phosphate in the cytosol. Nucleoside-triphosphatase (ATP) (EC 3.6.4.9), encoded by dnaK or rsgA or DY242_RS06315.
- ATP + H2O → ADP + H+ + Phosphate in the cytosol. ATP maintenance requirement (EC 3.6.1.15, 3.6.1.3, 3.6.1.5), spontaneous (no gene).

Nitrite metabolism
- Nitrate + Reduced thioredoxin → H2O + Nitrite + Oxidized thioredoxin in the cytosol. NTRARz, encoded by DY242_RS05525.

Arabinogalactan biosynthesis
- DTDP-L-rhamnose + Undecaprenyl diphospho N-acetyl-glucosamine → DTDP + H+ + Rhamanosyl-N-acetylglucosamyl-undecaprenyl diphosphate in the cytosol. Rhamnosyltransferase (LPS O16 antigen biosynthesis), encoded by DY242_RS10170.

Aromatic Compound degradation
- Menaquinone 8 [cytosol] + 4-Hydroxy-benzyl alcohol [periplasm] → Menaquinol 8 [cytosol] + 4-Hydroxybenzaldehyde [periplasm]. P-cresol methylhydroxylase / 4-hydroxybenzyl alcohol dehydrogenase(membrane bound, enzyme), no gene assigned.

Gluconeogenesis
- H+ + Pyruvate + Lipoamide → CO2 + S-Acetyldihydrolipoamide in the cytosol. Pyruvate dehydrogenase (lipoamide) (EC 1.2.4.1), encoded by lpdA.
- CoA + S-Acetyldihydrolipoamide ⇌ Acetyl-CoA + Dihydrolipoamide in the cytosol. Pyruvate dehydrogenase (dihydrolipoamide) reversible (EC 2.3.1.12), no gene assigned.

Respiration
- ATP + Diphosphate → ADP + Inorganic triphosphate in the cytosol. Polyphosphate kinase, encoded by ppk1.
- ATP + Phosphate → ADP + Diphosphate in the cytosol. Polyphosphate kinase, encoded by ppk1.

Vitamins and Cofactor Biosynthesis
- D-4'-Phosphopantothenate + CTP + L-Cysteine → N-((R)-4-Phosphopantothenoyl)-L-cysteine + CDP + H+ + Phosphate in the cytosol. Phosphopantothenate-cysteine ligase (EC 6.3.2.5), encoded by coaBC.

Vitamin B6 metabolism
- O2 + Pyridoxine → Hydrogen peroxide + Pyridoxal in the cytosol. Pyridoxine oxidase (EC 1.4.3.5), encoded by pdxH.

Pyridoxine Metabolism
- 2 Hydrogen peroxide + Pyridoxamine → 2 H2O + Ammonium + 0.5 O2 + Pyridoxal in the cytosol. Pyridoxal oxidase (EC 1.4.3.5), encoded by pdxH.

Amino Acid Metabolism
- L-Homoserine + O-Phospho-L-serine → O-Phospho-L-homoserine + L-Serine in the cytosol. Phosphoserine:homoserine phosphotransferase, no gene assigned.

FUM transport
- Succinate [cytosol] + Fumarate [extracellular space] ⇌ Fumarate [cytosol] + Succinate [extracellular space]. Succinate:fumarate antiporter, encoded by DY242_RS01435 or DY242_RS06080.

Lipopolysaccharide biosynthesis
- DTDP-L-rhamnose + NADP+ ⇌ DTDP-4-dehydro-6-deoxy-L-mannose + H+ + NADPH in the cytosol. DTDP-4-dehydrorhamnose reductase (EC 1.1.1.133), encoded by WP_074698812.1.

Cofactor and Prosthetic Group Metabolism
- Hydrogen peroxide + Reduced thioredoxin → 2 H2O + Oxidized thioredoxin in the cytosol. Hydrogen peroxide reductase (thioredoxin) (EC 1.11.1.16), encoded by WP_009641512.1 or (trxA and tpx).

Glycine, serine, alanine, and threonine metabolism
- L-Allo-threonine → Acetaldehyde + Glycine in the cytosol. L-allo-Threonine Aldolase (EC 4.1.2.5), encoded by glyA.
- L-Threonine → Acetaldehyde + Glycine in the cytosol. Threonine aldolase (EC 4.1.2.5), encoded by glyA or DY242_RS03735.